NT5007 (franciscozorrilla/melanie_screen_GEMs): Inorganic Ion Transport and Metabolism
Organism: an organism or community that the file does not name
23 reactions and 14 genes.
The model file names no subsystems; reactions are grouped by the subsystem or pathway that their identifiers have in BiGG, VMH, KEGG or MetaCyc, so a group may be only a fragment of its pathway.

- H+ [cytosol] + 2 Chloride [periplasm] -> 2 Chloride [cytosol] + H+ [periplasm]. Chloride transport out via proton antiport (2:1) (periplasm), encoded by NZ_WBOA01000002_1_412.
- Reduced FMN + Methanesulfonate + O2 -> Formaldehyde + FMN + H+ + H2O + Sulfite in the cytosol. FMNH2-dependent monooxygenase (methanesulfonate) (EC 1.14.14.5), no gene assigned.
- ATP [cytosol] + H2O [cytosol] + Fe-enterobactin [periplasm] -> ADP [cytosol] + Fe-enterobactin [cytosol] + H+ [cytosol] + Phosphate [cytosol]. Fe-enterobactin transport via ABC system (periplasm) (EC 3.6.3.34), no gene assigned.
- FADH2 + 2 Fe-enterobactin -> 2 Enterochelin + FAD + 2 Fe2+ + 2 H+ in the cytosol. Fe-enterobactin reduction (Fe(III)-unloading), no gene assigned.
- Enterochelin [periplasm] + H+ [periplasm] -> H+ [cytosol] + Enterochelin [extracellular space]. Enterochelin transport (secretion periplasm), no gene assigned.
- 4 Fe2+ + 4 H+ + O2 -> 4 Fe3+ + 2 H2O in the periplasm. Ferroxidase (EC 1.16.3.1), no gene assigned.
- H+ [periplasm] + Potassium [periplasm] -> H+ [cytosol] + Potassium [cytosol]. Potassium transport in via proton symport (periplasm), encoded by NZ_WBOA01000002_1_251.
- ATP [cytosol] + H2O [cytosol] + Magnesium [periplasm] -> ADP [cytosol] + H+ [cytosol] + Magnesium [cytosol] + Phosphate [cytosol]. Magnesium (Mg+2) ABC transporter (ubtake, periplasm) (EC 3.6.3.2), encoded by NZ_WBOA01000001_1_32 or NZ_WBOA01000001_1_588 or NZ_WBOA01000002_1_387.
- ATP [cytosol] + H2O [cytosol] + Mn2+ [periplasm] -> ADP [cytosol] + H+ [cytosol] + Mn2+ [cytosol] + Phosphate [cytosol]. Manganese Mn2 transport via ABC system periplasm (EC 3.6.3.35), encoded by NZ_WBOA01000001_1_514 or NZ_WBOA01000003_1_74.
- Ammonium [periplasm] <-> Ammonium [cytosol]. Ammonia reversible transport (periplasm), spontaneous (no gene).
- O2 [periplasm] <-> O2 [cytosol]. O2 transport via diffusion (periplasm), spontaneous (no gene).
- ATP [cytosol] + H2O [cytosol] + Phosphate [periplasm] -> ADP [cytosol] + H+ [cytosol] + 2 Phosphate [cytosol]. Phosphate transport via ABC system (uptake, periplasm) (EC 3.6.3.27), no gene assigned.
- ATP [cytosol] + H2O [cytosol] + Salmochelin-S4-Fe-III [periplasm] -> ADP [cytosol] + H+ [cytosol] + Phosphate [cytosol] + Salmochelin-S4-Fe-III [cytosol]. Salmochelin S4 Fe III transport via ABC system periplasm, encoded by NZ_WBOA01000001_1_280.
- Reduced riboflavin + 2 Salmochelin-S4-Fe-III -> 2 Fe2+ + 2 H+ + Riboflavin + 2 Salmochelin-S4 in the cytosol. Salmochelin S4 Fe III reduction Fe III unloading, no gene assigned.
- H+ [periplasm] + Salmochelin-S4 [periplasm] -> H+ [cytosol] + Salmochelin-S4 [extracellular space]. Salmochelin S4 transport secretion periplasm, no gene assigned.
- ATP [cytosol] + Cadmium [cytosol] + H2O [cytosol] -> ADP [cytosol] + H+ [cytosol] + Phosphate [cytosol] + Cadmium [periplasm]. Cadmium (Cd+2) ABC transporter (periplasm) (EC 3.6.3.46), encoded by NZ_WBOA01000001_1_572.
- Cadmium [periplasm] -> Cadmium [cytosol]. Cadmium (+2) transport in via permease (no H+), no gene assigned.
- ATP [cytosol] + Co2+ [cytosol] + H2O [cytosol] -> ADP [cytosol] + H+ [cytosol] + Phosphate [cytosol] + Co2+ [periplasm]. Cobalt (Co+2) ABC transporter (periplasm), encoded by NZ_WBOA01000001_1_572 or NZ_WBOA01000002_1_479.
- ATP [cytosol] + H2O [cytosol] + Co2+ [periplasm] -> ADP [cytosol] + Co2+ [cytosol] + H+ [cytosol] + Phosphate [cytosol]. Cobalt II transport via ABC system periplasm I, encoded by NZ_WBOA01000002_1_9.
- ATP [cytosol] + H2O [cytosol] + Nickel [cytosol] -> ADP [cytosol] + H+ [cytosol] + Phosphate [cytosol] + Nickel [periplasm]. Nickle (Ni+2) ABC transporter (periplasm) (EC 3.6.3.24), encoded by NZ_WBOA01000001_1_572.
- ATP [cytosol] + H2O [cytosol] + Nickel [periplasm] -> ADP [cytosol] + H+ [cytosol] + Nickel [cytosol] + Phosphate [cytosol]. Nickel transport via ABC system (uptake, periplasm) (EC 3.6.3.24), encoded by NZ_WBOA01000001_1_588 or NZ_WBOA01000002_1_9.
- ATP [cytosol] + H2O [cytosol] + Zinc [cytosol] -> ADP [cytosol] + H+ [cytosol] + Phosphate [cytosol] + Zinc [periplasm]. Zinc (Zn+2) ABC transporter, efflux (periplasm) (EC 3.6.3.5), encoded by NZ_WBOA01000001_1_572.
- ATP [cytosol] + H2O [cytosol] + Zinc [periplasm] -> ADP [cytosol] + H+ [cytosol] + Phosphate [cytosol] + Zinc [cytosol]. Zinc (Zn+2) transport via ABC system (periplasm) (EC 3.6.3.5), encoded by NZ_WBOA01000003_1_75 or NZ_WBOA01000003_1_83 or (NZ_WBOA01000003_1_75 and NZ_WBOA01000003_1_76).

Genes: NZ_WBOA01000001_1_572, NZ_WBOA01000002_1_412, NZ_WBOA01000002_1_479, NZ_WBOA01000002_1_9, NZ_WBOA01000002_1_251, NZ_WBOA01000001_1_32, NZ_WBOA01000001_1_588, NZ_WBOA01000002_1_387, NZ_WBOA01000001_1_514, NZ_WBOA01000003_1_74, NZ_WBOA01000001_1_280, NZ_WBOA01000003_1_75, NZ_WBOA01000003_1_83, NZ_WBOA01000003_1_76